ecModel_batch (SysBioChalmers/EnzymeConstrained_humanModels): Cholesterol metabolism
Organism: Homo sapiens
65 reactions and 25 genes.

reaction | equation | compartment | EC | gene rule | PMID
(No1) | acetoacetyl-CoA [cytosol] + acetyl-CoA [cytosol] + H2O [cytosol] + 0.0066613 prot_Q01581 [extracellular] → CoA [cytosol] + H+ [cytosol] + HMG-CoA [cytosol] | several | - | HMGCS1 | -
(No1) | (R)-5-diphosphomevalonate [cytosol] + ATP [cytosol] + 6.1728e-05 prot_P53602 [extracellular] → ADP [cytosol] + CO2 [cytosol] + isopentenyl-pPP [cytosol] + Pi [cytosol] | several | - | MVD | -
(arm) | dimethylallyl-PP + isopentenyl-pPP → pmet_HMR_1457 | cytosol | - | GGPS1 or FDPS | -
(No1) | 2.8935e-08 prot_O95749 [extracellular] + pmet_HMR_1457 [cytosol] → geranyl-PP [cytosol] + PPi [cytosol] | several | - | GGPS1 | -
(arm) | geranyl-PP + isopentenyl-pPP → pmet_HMR_1460 | cytosol | - | GGPS1 or FDPS | -
(No1) | 2.8935e-08 prot_O95749 [extracellular] + pmet_HMR_1460 [cytosol] → farnesyl-PP [cytosol] + PPi [cytosol] | several | - | GGPS1 | -
(No2) | 0.00024428 prot_P14324 [extracellular] + pmet_HMR_1460 [cytosol] → farnesyl-PP [cytosol] + PPi [cytosol] | several | - | FDPS | -
(No2) | 0.00024428 prot_P14324 [extracellular] + pmet_HMR_1457 [cytosol] → geranyl-PP [cytosol] + PPi [cytosol] | several | - | FDPS | -
(No1) | H+ [cytosol] + NADPH [cytosol] + zymosterol [cytosol] + 0.0016244 prot_Q15392 [extracellular] → cholestenol [cytosol] + NADP+ [cytosol] | several | - | DHCR24 | -
(No1) | HMG-CoA [mitochondria] + 0.0021872 prot_P35914 [extracellular] → acetoacetate [mitochondria] + acetyl-CoA [mitochondria] | several | - | HMGCL | -
(No1) | acetoacetate [mitochondria] + ATP [mitochondria] + CoA [mitochondria] + 6.3371e-05 prot_Q86V21 [extracellular] → acetoacetyl-CoA [mitochondria] + AMP [mitochondria] + PPi [mitochondria] | several | - | AACS | -
(No1) | 2 H+ [peroxisome] + HMG-CoA [peroxisome] + 2 NADPH [peroxisome] + 0.012077 prot_P04035 [extracellular] → (R)-mevalonate [peroxisome] + CoA [peroxisome] + 2 NADP+ [peroxisome] | several | - | HMGCR | -
Mevalonate Kinase (ATP) (No1) | (R)-mevalonate [peroxisome] + ATP [peroxisome] + 1.2684e-05 prot_Q03426 [extracellular] → ADP [peroxisome] + H+ [peroxisome] + (R)-5-phosphomevalonate [peroxisome] | several | - | MVK | -
Phosphomevalonate Kinase (No1) | ATP [peroxisome] + (R)-5-phosphomevalonate [peroxisome] + 8.1699e-05 prot_Q15126 [extracellular] → ADP [peroxisome] + (R)-5-diphosphomevalonate [peroxisome] | several | - | PMVK | -
Diphosphomevalonate Decarboxylase (No1) | ATP [peroxisome] + (R)-5-diphosphomevalonate [peroxisome] + 6.1728e-05 prot_P53602 [extracellular] → ADP [peroxisome] + CO2 [peroxisome] + isopentenyl-pPP [peroxisome] + Pi [peroxisome] | several | - | MVD | -
Dimethylallyltranstransferase (No1) | isopentenyl-pPP [peroxisome] + dimethylallyl-PP [peroxisome] + 0.00024428 prot_P14324 [extracellular] → PPi [peroxisome] + geranyl-PP [peroxisome] | several | - | FDPS | -
Geranyltranstransferase (No1) | isopentenyl-pPP [peroxisome] + geranyl-PP [peroxisome] + 0.00024428 prot_P14324 [extracellular] → PPi [peroxisome] + farnesyl-PP [peroxisome] | several | - | FDPS | -
Isopentenyl-Diphosphate D-Isomerase (No1) | isopentenyl-pPP [peroxisome] + 0.00052809 prot_Q13907 [extracellular] → dimethylallyl-PP [peroxisome] | several | - | IDI1 | -
Isopentenyl-Diphosphate D-Isomerase (reversible) (No1) | dimethylallyl-PP [peroxisome] + 0.00052809 prot_Q13907 [extracellular] → isopentenyl-pPP [peroxisome] | several | - | IDI1 | -
Hydroxymethylglutaryl Coenzyme A Lyase (No1) | HMG-CoA [peroxisome] + 0.0021872 prot_P35914 [extracellular] → acetyl-CoA [peroxisome] + acetoacetate [peroxisome] | several | - | HMGCL | -
(reversible) (No1) | 2 acetyl-CoA [peroxisome] + 3.0864e-07 prot_Q9BWD1 [extracellular] → acetoacetyl-CoA [peroxisome] + CoA [peroxisome] | several | - | ACAT2 | -
(No1) | acetoacetyl-CoA [peroxisome] + CoA [peroxisome] + 9.4162e-06 prot_Q9BWD1 [extracellular] → 2 acetyl-CoA [peroxisome] | several | - | ACAT2 | -
Sterol O-Acyltransferase (Acyl-Coenzyme A: Cholesterol Acyltransferase) 1 (No1) | cholesterol [cytosol] + R Group 1 Coenzyme A [cytosol] + 2.69e-08 prot_P35610 [extracellular] → CoA [cytosol] + Cholesterol Ester [cytosol] | several | - | SOAT1 | -
Hydrolysis of 1-Gamma-Linolenoyl-Cholesterol, Cholesterol-Ester (18:3, Delta 6, 9, 12) (No1) | H2O [lysosome] + 1-Gamma-Linolenoyl-Cholesterol, Cholesterol-Ester (18:3, Delta 6, 9, 12) [lysosome] + 6.7022e-07 prot_P38571 [extracellular] → cholesterol [lysosome] + gamma-linolenate [lysosome] + H+ [lysosome] | several | - | LIPA | -
Hydrolysis of 1-Linoleoyl-Cholesterol, Cholesterol-Ester (18:2, Delta 9, 12) (No1) | H2O [lysosome] + 1-Linoleoyl-Cholesterol, Cholesterol-Ester (18:2, Delta 9, 12) [lysosome] + 6.7022e-07 prot_P38571 [extracellular] → cholesterol [lysosome] + H+ [lysosome] + linoleate [lysosome] | several | - | LIPA | -
Hydrolysis of 1-Vaccenoyl-Cholesterol, Cholesterol-Ester (18:1, Delta 11) (No1) | H2O [lysosome] + 1-Vaccenoyl-Cholesterol, Cholesterol-Ester (18:1, Delta 11) [lysosome] + 6.7022e-07 prot_P38571 [extracellular] → cholesterol [lysosome] + cis-vaccenic acid [lysosome] + H+ [lysosome] | several | - | LIPA | -
Hydrolysis of 1-Timnodnoyl-Cholesterol, Cholesterol-Ester (20:5, Delta 5, 8, 11, 14, 17) (No1) | H2O [lysosome] + 1-Timnodnoyl-Cholesterol, Cholesterol-Ester (20:5, Delta 5,8,11,14,17) [lysosome] + 6.7022e-07 prot_P38571 [extracellular] → cholesterol [lysosome] + EPA [lysosome] + H+ [lysosome] | several | - | LIPA | -
Hydrolysis of Cholesteryl Arachidonate, Cholesterol-Ester (20:4, Delta 5, 8, 11, 14) (No1) | H2O [lysosome] + Cholesteryl Arachidonate, Cholesterol-Ester (20:4, Delta 5,8,11,14) [lysosome] + 6.7022e-07 prot_P38571 [extracellular] → arachidonate [lysosome] + cholesterol [lysosome] + H+ [lysosome] | several | - | LIPA | -
Hydrolysis of Cholesteryl Docosahexanoate, Cholesterol-Ester (22:6, Delta 4, 7, 10, 13, 16, 19) (No1) | H2O [lysosome] + Cholesteryl Docosahexanoate, Cholesterol-Ester (22:6, Delta 4,7,10,13,16,19) [lysosome] + 6.7022e-07 prot_P38571 [extracellular] → cholesterol [lysosome] + DHA [lysosome] + H+ [lysosome] | several | - | LIPA | -
C-14 Sterol Reductase (No1) | H+ [endoplasmic reticulum] + NADPH [endoplasmic reticulum] + 4,4-dimethyl-5alpha-cholesta-8,14,24-trien-3beta-ol [endoplasmic reticulum] + 0.00429 prot_O76062 [extracellular] → NADP+ [endoplasmic reticulum] + 14-demethyllanosterol [endoplasmic reticulum] | several | - | TM7SF2 | -
C-4 Sterol Methyl Oxidase (4, 4-Dimethylzymosterol) (No1) | 3 H+ [endoplasmic reticulum] + 3 NADPH [endoplasmic reticulum] + 3 O2 [endoplasmic reticulum] + 14-demethyllanosterol [endoplasmic reticulum] + 3.5311e-05 prot_Q15800 [extracellular] → 4 H2O [endoplasmic reticulum] + 3 NADP+ [endoplasmic reticulum] + 4alpha-carboxy-4beta-methyl-5alpha-cholesta-8,24-dien-3beta-ol [endoplasmic reticulum] | several | - | MSMO1 | -
C-3 Sterol Dehydrogenase (4-Methylzymosterol) (No1) | NADP+ [endoplasmic reticulum] + 4alpha-carboxy-4beta-methyl-5alpha-cholesta-8,24-dien-3beta-ol [endoplasmic reticulum] + 1.1067e-06 prot_Q15738 [extracellular] → CO2 [endoplasmic reticulum] + H+ [endoplasmic reticulum] + NADPH [endoplasmic reticulum] + 3-keto-4-methylzymosterol [endoplasmic reticulum] | several | - | NSDHL | -
C-4 Methyl Sterol Oxidase (No1) | NADP+ [endoplasmic reticulum] + O2 [endoplasmic reticulum] + 3-keto-4-methylzymosterol [endoplasmic reticulum] + 1.1067e-06 prot_Q15738 [extracellular] → CO2 [endoplasmic reticulum] + H+ [endoplasmic reticulum] + NADPH [endoplasmic reticulum] + Zymosterol Intermediate 2 [endoplasmic reticulum] | several | - | NSDHL | -
C-3 Sterol Keto Reductase (Zymosterol) (No1) | H+ [endoplasmic reticulum] + NADPH [endoplasmic reticulum] + Zymosterol Intermediate 2 [endoplasmic reticulum] + 1.4172e-06 prot_P51659 [extracellular] → NADP+ [endoplasmic reticulum] + zymosterol [endoplasmic reticulum] | several | - | HSD17B4 | -
3-Beta-Hydroxysteroid-Delta (8), Delta (7)-Isomerase (No1) | zymosterol [endoplasmic reticulum] + 0.00065669 prot_Q15125 [extracellular] → 5alpha-cholesta-7,24-dien-3beta-ol [endoplasmic reticulum] | several | - | EBP | -
Lathosterol Oxidase (No1) | H+ [endoplasmic reticulum] + NADPH [endoplasmic reticulum] + O2 [endoplasmic reticulum] + 5alpha-cholesta-7,24-dien-3beta-ol [endoplasmic reticulum] + 0.00079365 prot_O75845 [extracellular] → 2 H2O [endoplasmic reticulum] + NADP+ [endoplasmic reticulum] + 7-dehydrodesmosterol [endoplasmic reticulum] | several | - | SC5D | -
7-Dehydrocholesterol Reductase (No1) | H+ [endoplasmic reticulum] + NADPH [endoplasmic reticulum] + 7-dehydrodesmosterol [endoplasmic reticulum] + 0.50547 prot_Q9UBM7 [extracellular] → NADP+ [endoplasmic reticulum] + desmosterol [endoplasmic reticulum] | several | - | DHCR7 | -
24-Dehydrocholesterol Reductase [Precursor] (No1) | FADH2 [endoplasmic reticulum] + desmosterol [endoplasmic reticulum] + 2.9301e-06 prot_Q15392 [extracellular] → cholesterol [endoplasmic reticulum] + FAD [endoplasmic reticulum] | several | - | DHCR24 | -
Desmosterol Reductase (No1) | H+ [endoplasmic reticulum] + NADPH [endoplasmic reticulum] + desmosterol [endoplasmic reticulum] + 0.0016244 prot_Q15392 [extracellular] → cholesterol [endoplasmic reticulum] + NADP+ [endoplasmic reticulum] | several | - | DHCR24 | -
Lanosterol D24-Reductase (reversible) (No1) | H+ [endoplasmic reticulum] + NADPH [endoplasmic reticulum] + 5alpha-cholesta-7,24-dien-3beta-ol [endoplasmic reticulum] + 0.0016244 prot_Q15392 [extracellular] → NADP+ [endoplasmic reticulum] + lathosterol [endoplasmic reticulum] | several | - | DHCR24 | -
Lathosterol Oxidase (No1) | H+ [endoplasmic reticulum] + NADPH [endoplasmic reticulum] + O2 [endoplasmic reticulum] + lathosterol [endoplasmic reticulum] + 0.00079365 prot_O75845 [extracellular] → 2 H2O [endoplasmic reticulum] + NADP+ [endoplasmic reticulum] + provitamin D3 [endoplasmic reticulum] | several | - | SC5D | -
7-Dehydrocholesterol Reductase (No1) | H+ [endoplasmic reticulum] + NADPH [endoplasmic reticulum] + provitamin D3 [endoplasmic reticulum] + 0.50547 prot_Q9UBM7 [extracellular] → cholesterol [endoplasmic reticulum] + NADP+ [endoplasmic reticulum] | several | - | DHCR7 | -
Lanosterol D24-Reductase (No1) | NADP+ [endoplasmic reticulum] + lathosterol [endoplasmic reticulum] + 2.9301e-06 prot_Q15392 [extracellular] → H+ [endoplasmic reticulum] + NADPH [endoplasmic reticulum] + 5alpha-cholesta-7,24-dien-3beta-ol [endoplasmic reticulum] | several | - | DHCR24 | -
5Alpha-Cholest-7-En-3Beta-Ol Delta7-Delta8-Isomerase (No1) | lathosterol [endoplasmic reticulum] + 0.00065669 prot_Q15125 [extracellular] → cholestenol [endoplasmic reticulum] | several | - | EBP | -
3-Beta-Hydroxysteroid-Delta (8), Delta (7)-Isomerase (No1) | cholestenol [endoplasmic reticulum] + 0.00065669 prot_Q15125 [extracellular] → lathosterol [endoplasmic reticulum] | several | - | EBP | -
Delta24-Sterol Reductase (reversible) (No1) | NADP+ [endoplasmic reticulum] + cholestenol [endoplasmic reticulum] + 2.9301e-06 prot_Q15392 [extracellular] → H+ [endoplasmic reticulum] + NADPH [endoplasmic reticulum] + zymosterol [endoplasmic reticulum] | several | - | DHCR24 | -
Delta24-Sterol Reductase (No1) | H+ [endoplasmic reticulum] + NADPH [endoplasmic reticulum] + zymosterol [endoplasmic reticulum] + 0.0016244 prot_Q15392 [extracellular] → NADP+ [endoplasmic reticulum] + cholestenol [endoplasmic reticulum] | several | - | DHCR24 | -
5Alpha-Cholest-7-En-3Beta-Ol Delta7-Delta8-Isomerase (reversible) (No1) | cholestenol [endoplasmic reticulum] + 0.00065669 prot_Q15125 [extracellular] → lathosterol [endoplasmic reticulum] | several | - | EBP | -
C-4 Methyl Sterol Oxidase (arm) | NAD+ + O2 + 3-keto-4-methylzymosterol → pmet_C4STMO2r | endoplasmic reticulum | - | MSMO1 or NSDHL | -
C-4 Methyl Sterol Oxidase (No1) | 1.7147e-05 prot_Q15800 [extracellular] + pmet_C4STMO2r [endoplasmic reticulum] → CO2 [endoplasmic reticulum] + H+ [endoplasmic reticulum] + NADH [endoplasmic reticulum] + Zymosterol Intermediate 2 [endoplasmic reticulum] | several | - | MSMO1 | -
C-4 Methyl Sterol Oxidase (No2) | 1.5288e-07 prot_Q15738 [extracellular] + pmet_C4STMO2r [endoplasmic reticulum] → CO2 [endoplasmic reticulum] + H+ [endoplasmic reticulum] + NADH [endoplasmic reticulum] + Zymosterol Intermediate 2 [endoplasmic reticulum] | several | - | NSDHL | -
C-3 Sterol Dehydrogenase (4-Methylzymosterol) (No1) | NAD+ [endoplasmic reticulum] + 4alpha-carboxy-4beta-methyl-5alpha-cholesta-8,24-dien-3beta-ol [endoplasmic reticulum] + 1.5288e-07 prot_Q15738 [extracellular] → CO2 [endoplasmic reticulum] + H+ [endoplasmic reticulum] + NADH [endoplasmic reticulum] + 3-keto-4-methylzymosterol [endoplasmic reticulum] | several | - | NSDHL | -
4, 4-Dimethyl-5A-Cholesta-8, 24-Dien-3B-Ol:NADP+ D14-Oxidoreductase (No1) | NADP+ [endoplasmic reticulum] + 14-demethyllanosterol [endoplasmic reticulum] + 0.00429 prot_O76062 [extracellular] → H+ [endoplasmic reticulum] + NADPH [endoplasmic reticulum] + 4,4-dimethyl-5alpha-cholesta-8,14,24-trien-3beta-ol [endoplasmic reticulum] | several | - | TM7SF2 | -
4, 4-Dimethyl-5A-Cholesta-8, 24-Dien-3B-Ol:NADP+ D14-Oxidoreductase (reversible) (No1) | H+ [endoplasmic reticulum] + NADPH [endoplasmic reticulum] + 4,4-dimethyl-5alpha-cholesta-8,14,24-trien-3beta-ol [endoplasmic reticulum] + 0.00429 prot_O76062 [extracellular] → NADP+ [endoplasmic reticulum] + 14-demethyllanosterol [endoplasmic reticulum] | several | - | TM7SF2 | -
Lanosterol, NADPH:Oxygen Oxidoreductase (14-Methyl Cleaving) (reversible) (No1) | formate [endoplasmic reticulum] + 4 H2O [endoplasmic reticulum] + 3 NADP+ [endoplasmic reticulum] + 4,4-dimethyl-5alpha-cholesta-8,14,24-trien-3beta-ol [endoplasmic reticulum] + 0.044092 prot_Q16850 [extracellular] → 2 H+ [endoplasmic reticulum] + 3 NADPH [endoplasmic reticulum] + 3 O2 [endoplasmic reticulum] + lanosterol [endoplasmic reticulum] | several | - | CYP51A1 | -
Lanosterol, NADPH:Oxygen Oxidoreductase (14-Methyl Cleaving) (No1) | 2 H+ [endoplasmic reticulum] + 3 NADPH [endoplasmic reticulum] + 3 O2 [endoplasmic reticulum] + lanosterol [endoplasmic reticulum] + 0.044092 prot_Q16850 [extracellular] → formate [endoplasmic reticulum] + 4 H2O [endoplasmic reticulum] + 3 NADP+ [endoplasmic reticulum] + 4,4-dimethyl-5alpha-cholesta-8,14,24-trien-3beta-ol [endoplasmic reticulum] | several | - | CYP51A1 | -
Lanosterol Synthase (No1) | squalene 2,3-oxide [endoplasmic reticulum] + 6.8144e-05 prot_P48449 [extracellular] → lanosterol [endoplasmic reticulum] | several | - | LSS | -
Squalene Epoxidase, Endoplasmic Reticular (NADP) (No1) | H+ [endoplasmic reticulum] + NADPH [endoplasmic reticulum] + O2 [endoplasmic reticulum] + squalene [endoplasmic reticulum] + 0.015179 prot_Q14534 [extracellular] → H2O [endoplasmic reticulum] + NADP+ [endoplasmic reticulum] + squalene 2,3-oxide [endoplasmic reticulum] | several | - | SQLE | -
Squalene Synthase (No1) | H+ [endoplasmic reticulum] + NADPH [endoplasmic reticulum] + 2 farnesyl-PP [endoplasmic reticulum] + 0.00058113 prot_P37268 [extracellular] → NADP+ [endoplasmic reticulum] + 2 PPi [endoplasmic reticulum] + squalene [endoplasmic reticulum] | several | - | FDFT1 | -
Presqualene Diphosphate:Farnesyl-Diphosphate Farnesyltransferase (reversible) (No1) | NADP+ [endoplasmic reticulum] + PPi [endoplasmic reticulum] + squalene [endoplasmic reticulum] + 8.4175e-05 prot_P37268 [extracellular] → H+ [endoplasmic reticulum] + NADPH [endoplasmic reticulum] + presqualene-PP [endoplasmic reticulum] | several | - | FDFT1 | -
Presqualene Diphosphate:Farnesyl-Diphosphate Farnesyltransferase (No1) | H+ [endoplasmic reticulum] + NADPH [endoplasmic reticulum] + presqualene-PP [endoplasmic reticulum] + 0.00058113 prot_P37268 [extracellular] → NADP+ [endoplasmic reticulum] + PPi [endoplasmic reticulum] + squalene [endoplasmic reticulum] | several | - | FDFT1 | -
Farnesyl-Diphosphate:Farnesyl-Diphosphate Farnesyltransferase (reversible) (No1) | PPi [endoplasmic reticulum] + presqualene-PP [endoplasmic reticulum] + 8.4175e-05 prot_P37268 [extracellular] → 2 farnesyl-PP [endoplasmic reticulum] | several | - | FDFT1 | -
Farnesyl-Diphosphate:Farnesyl-Diphosphate Farnesyltransferase (No1) | 2 farnesyl-PP [endoplasmic reticulum] + 8.4175e-05 prot_P37268 [extracellular] → PPi [endoplasmic reticulum] + presqualene-PP [endoplasmic reticulum] | several | - | FDFT1 | -
Delta14-Sterol Reductase (No1) | H+ [cytosol] + NADPH [cytosol] + 4,4-Dimethylcholesta-8(9),14-Dien-3Beta-Ol [cytosol] + 0.00429 prot_O76062 [extracellular] → 4,4-dimethyl-5alpha-cholesta-8-en-3-beta-ol [cytosol] + NADP+ [cytosol] | several | - | TM7SF2 | -
Delta14-Sterol Reductase (reversible) (No1) | 4,4-dimethyl-5alpha-cholesta-8-en-3-beta-ol [cytosol] + NADP+ [cytosol] + 0.00429 prot_O76062 [extracellular] → H+ [cytosol] + NADPH [cytosol] + 4,4-Dimethylcholesta-8(9),14-Dien-3Beta-Ol [cytosol] | several | - | TM7SF2 | -